Pathway: Biotin metabolism - Sphingobium indicum B90A
KEGG pathway sinb00780
Organism: Sphingobium indicum B90A (Prokaryotes > Bacteria > Alphaproteobacteria > Sphingobium)
Derived from the reference map by orthology, which does not show that the pathway is active here.
Class: Metabolism > Metabolism of cofactors and vitamins

Biotin (vitamin H or vitamin B7) is the essential cofactor of biotin-dependent carboxylases, such as pyruvate carboxylase and acetyl-CoA carboxylase. Mammals cannot synthesize biotin, while in bacteria, fungi, and plants it is synthesized from pimelate thioester through different pathways. In E. coli and many organisms, pimelate thioester is derived from malonyl-ACP. The pathway starts with the methylation to malonyl-ACP methyl ester, followed by the fatty acid chain elongation cycle to form pimeloyl-ACP methyl ester, which is then demethylated to form pimeloyl-ACP. Pimeloyl-ACP is converted to biotin through the final four steps in the biotin bicyclic ring assembly, which are conserved among biotin-producing organisms. In B. subtilis, biotin is derived from pimeloyl-ACP formed by oxidative cleavage of long-chain acyl-ACPs. Some bacteria synthesize biotin from pimeloyl-CoA derived from pimelate. Biotin is covalently attached to biotin-dependent carboxylase by biotin protein ligase, also known as holocarboxylase synthase in mammals, to form an active holocarboxylase. After degradation of the biotinylated carboxylase into biocytin, it is further degraded by biotinidase to release free biotin, which is recycled in holocarboxylase synthesis. Biotin is catabolized by beta-oxidation of the valeric acid side chain or oxidation of sulfur in the heterocyclic ring.

Biotin biosynthesis, pimeloyl-ACP/CoA => biotin (module M00123, complete in this genome)
Step 1: Pimeloyl-[acyl-carrier protein] => 8-Amino-7-oxononanoate. Pimeloyl-[acyl-carrier protein] + L-Alanine <=> 8-Amino-7-oxononanoate + Acyl-carrier protein + CO2 (R10124, EC 2.3.1.47). Catalysed by 8-amino-7-oxononanoate synthase: SIDU_14745.
Step 2: New starting compound: Pimeloyl-CoA => 8-Amino-7-oxononanoate. Pimeloyl-CoA + L-Alanine <=> 8-Amino-7-oxononanoate + CoA + CO2 (R03210, EC 2.3.1.47). Catalysed by 8-amino-7-oxononanoate synthase: SIDU_14745.
Step 3: 8-Amino-7-oxononanoate => 7,8-Diaminononanoate. S-Adenosyl-L-methionine + 8-Amino-7-oxononanoate <=> S-Adenosyl-4-methylthio-2-oxobutanoate + 7,8-Diaminononanoate (R03231, EC 2.6.1.62). Catalysed by adenosylmethionine---8-amino-7-oxononanoate aminotransferase: SIDU_14765.
Step 4: 7,8-Diaminononanoate => Dethiobiotin. ATP + 7,8-Diaminononanoate + CO2 <=> ADP + Orthophosphate + Dethiobiotin (R03182, EC 6.3.3.3). Catalysed by dethiobiotin synthetase: SIDU_14750.
Step 5: Dethiobiotin => Biotin. Dethiobiotin + Sulfur donor + 2 S-Adenosyl-L-methionine + 2 e- + 2 H+ <=> Biotin + 2 L-Methionine + 2 5'-Deoxyadenosine (R01078, EC 2.8.1.6). Catalysed by biotin synthase: SIDU_05825.

Pimeloyl-ACP biosynthesis, BioC-BioH pathway, malonyl-ACP => pimeloyl-ACP (module M00572, partly present)
Step 1: Malonyl-[acyl-carrier protein] => Malonyl-[acp] methyl ester. S-Adenosyl-L-methionine + Malonyl-[acyl-carrier protein] <=> S-Adenosyl-L-homocysteine + Malonyl-[acp] methyl ester (R09543, EC 2.1.1.197). Catalysed by malonyl-CoA O-methyltransferase: SIDU_03045.
Step 2: Malonyl-[acp] methyl ester => 3-Ketoglutaryl-[acp] methyl ester. Malonyl-[acp] methyl ester + Malonyl-[acyl-carrier protein] <=> 3-Ketoglutaryl-[acp] methyl ester + CO2 + Acyl-carrier protein (R10115, EC 2.3.1.179). Catalysed by 3-oxoacyl-[acyl-carrier-protein] synthase II: SIDU_06595.
Step 3: 3-Ketoglutaryl-[acp] methyl ester => 3-Hydroxyglutaryl-[acp] methyl ester. 3-Ketoglutaryl-[acp] methyl ester + NADPH + H+ <=> 3-Hydroxyglutaryl-[acp] methyl ester + NADP+ (R10116, EC 1.1.1.100). Catalysed by 3-oxoacyl-[acyl-carrier protein] reductase: SIDU_01345, SIDU_01350, SIDU_06605, SIDU_08305.
Step 4: 3-Hydroxyglutaryl-[acp] methyl ester => Enoylglutaryl-[acp] methyl ester. 3-Hydroxyglutaryl-[acp] methyl ester <=> Enoylglutaryl-[acp] methyl ester + H2O (R10117, EC 4.2.1.59). Catalysed by 3-hydroxyacyl-[acyl-carrier-protein] dehydratase: SIDU_02975.
Step 5: Enoylglutaryl-[acp] methyl ester => Glutaryl-[acp] methyl ester. Enoylglutaryl-[acp] methyl ester + NADPH + H+ <=> Glutaryl-[acp] methyl ester + NADP+ (R10118, EC 1.3.1.10). Catalysed by enoyl-[acyl-carrier protein] reductase I: SIDU_17075.
Step 6: Glutaryl-[acp] methyl ester => 3-Ketopimeloyl-[acp] methyl ester. Glutaryl-[acp] methyl ester + Malonyl-[acyl-carrier protein] <=> 3-Ketopimeloyl-[acp] methyl ester + CO2 + Acyl-carrier protein (R10119, EC 2.3.1.179). Catalysed by 3-oxoacyl-[acyl-carrier-protein] synthase II: SIDU_06595.
Step 7: 3-Ketopimeloyl-[acp] methyl ester => 3-Hydroxypimeloyl-[acp] methyl ester. 3-Ketopimeloyl-[acp] methyl ester + NADPH + H+ <=> 3-Hydroxypimeloyl-[acp] methyl ester + NADP+ (R10120, EC 1.1.1.100). Catalysed by 3-oxoacyl-[acyl-carrier protein] reductase: SIDU_01345, SIDU_01350, SIDU_06605, SIDU_08305.
Step 8: 3-Hydroxypimeloyl-[acp] methyl ester => Enoylpimeloyl-[acp] methyl ester. 3-Hydroxypimeloyl-[acp] methyl ester <=> Enoylpimeloyl-[acp] methyl ester + H2O (R10121, EC 4.2.1.59). Catalysed by 3-hydroxyacyl-[acyl-carrier-protein] dehydratase: SIDU_02975.
Step 9: Enoylpimeloyl-[acp] methyl ester => Pimeloyl-[acyl-carrier protein] methyl ester. Enoylpimeloyl-[acp] methyl ester + NADPH + H+ <=> Pimeloyl-[acyl-carrier protein] methyl ester + NADP+ (R10122, EC 1.3.1.10). Catalysed by enoyl-[acyl-carrier protein] reductase I: SIDU_17075.
Step 10: Pimeloyl-[acyl-carrier protein] methyl ester => Pimeloyl-[acyl-carrier protein]. Reaction R09725. No gene is listed for this step.

Further reactions
  8-Amino-7-(carboxyamino)nonanoate => Dethiobiotin. 8-Amino-7-(carboxyamino)nonanoate + ATP <=> Dethiobiotin + ADP + Orthophosphate (R12934, EC 6.3.3.3). Catalysed by dethiobiotin synthetase: SIDU_14750.
  Biotin => Biotinyl-5'-AMP. ATP + Biotin <=> Diphosphate + Biotinyl-5'-AMP (R01074, EC 6.3.4.15). Catalysed by BirA family transcriptional regulator, biotin operon repressor / biotin---[acetyl-CoA-carboxylase] ligase: SIDU_07615.
  Biotinyl-5'-AMP => Holo-[carboxylase]. Biotinyl-5'-AMP + Apo-[carboxylase] <=> AMP + Holo-[carboxylase] (R05145, EC 6.3.4.15). Catalysed by BirA family transcriptional regulator, biotin operon repressor / biotin---[acetyl-CoA-carboxylase] ligase: SIDU_07615.

Other genes on the map
  SIDU_00975: 8-amino-7-oxononanoate synthase [K00654; EC 2.3.1.50]

Modules complete in this genome
  Biotin biosynthesis, pimeloyl-ACP/CoA => biotin (M00123)
